One subsystem of 2702.92 (emmamglass/bacterialvaginosis_interactions), a genome-scale metabolic model of Gardnerella vaginalis: 5 reactions and 6 genes.
The model file names no subsystems; reactions are grouped by the subsystem or pathway that their identifiers have in BiGG, VMH, KEGG or MetaCyc, so a group may be only a fragment of its pathway.
Identifiers like pbw:D172_005850 are KEGG genes, often of other species, which seem to stand in for this genome's matching genes.

- 1,2-Diacyl-sn-glycerol + H2O <-> Carboxylic acid + Glyceride + H+ in the cytosol. Diacylglycerol Acylhydrolase (EC 3.1.1.3, 3.1.1.79), encoded by pbw:D172_005850.
- Triglyceride + H2O <-> 1,2-Diacyl-sn-glycerol + Fatty acid + H+ in the cytosol. Triacylglycerol acylhydrolase (EC 3.1.1.3), encoded by pbw:D172_005850.
- Glycerol-3-phosphate + H2O -> Glycerol + Phosphate in the cytosol. Sn-Glycerol-3-Phosphate Phosphohydrolase (EC 3.1.3.21), encoded by gvh:HMPREF9231_0959 or goq:ACH46_11765.
- ATP + 1,2-Diacyl-sn-glycerol <-> ADP + H+ + 1,2-diacyl-sn-glycerol 3-phosphate in the cytosol. ATP:1,2-diacylglycerol 3-phosphotransferase (EC 2.7.1.107), encoded by bdn:BBDE_0462 or apr:Apre_0330.
- UDP-glucose + 1,2-Diacyl-sn-glycerol <-> Glcbeta1->3acyl2Gro + UDP in the cytosol. UDPglucose:1,2-diacylglycerol 3-D-glucosyltransferase (EC 2.4.1.157, 2.4.1.336), encoded by gvg:HMPREF0421_20434.

Subsystem: Glycerolipid metabolism